One subsystem of AGORA2 Lactobacillus plantarum subsp plantarum NC8, a genome-scale metabolic model of Lactobacillus plantarum subsp plantarum NC8, version 2.01: 12 reactions and 12 genes.
Reactions are grouped by the subsystem they have in other AGORA2 strains.

- Glyceraldehyde 3-phosphate + H+ + Pyruvate → CO2 + 1-deoxy-D-xylulose 5-phosphate in the cytoplasm. 1-deoxy-D-xylulose 5-phosphate synthase (EC 4.1.3.37), encoded by 1036177.3.2775.peg or 1036177.3.2776.peg or 1036177.3.2777.peg. MetaNetX MNXR55306.
- 2 2-trans,6-trans,10-trans-geranylgeranyl diphosphate(3-) ⇌ Prephytoene diphosphate + Diphosphate in the cytoplasm. geranylgeranyltransferase (EC 2.5.1.32), encoded by NC8_RS01210. MetaNetX MNXR71200.
- Prephytoene diphosphate ⇌ Phytoene + Diphosphate in the cytoplasm. geranylgeranyltransferase (EC 2.5.1.32), encoded by NC8_RS01210. MetaNetX MNXR8603.
- Prephytoene diphosphate ⇌ 15-cis-Phytoene + Diphosphate in the cytoplasm. geranylgeranyltransferase (EC 2.5.1.32), encoded by NC8_RS01210. MetaNetX MNXR15602.
- 2-trans,6-trans,10-trans-geranylgeranyl diphosphate(3-) + Isopentenyl diphosphate → all-trans-Pentaprenyl diphosphate + Diphosphate in the cytoplasm. geranylgeranyltranstransferase (EC 2.5.1.81), encoded by NC8_RS07650 or NC8_RS07385 or NC8_RS07390. MetaNetX MNXR71442.
- Isopentenyl diphosphate + all-trans-Pentaprenyl diphosphate → all-trans-Hexaprenyl diphosphate + Diphosphate in the cytoplasm. trans-pentaprenyltranstransferase (EC 2.5.1.90), encoded by NC8_RS07650 or NC8_RS07385 or NC8_RS07390. MetaNetX MNXR74519.
- all-trans-Hexaprenyl diphosphate + Isopentenyl diphosphate → all-trans-Heptaprenyl diphosphate + Diphosphate in the cytoplasm. trans-hexaprenyltranstransferase (EC 2.5.1.30), encoded by (NC8_RS07650 or NC8_RS07385) and NC8_RS07390. MetaNetX MNXR69238.
- all-trans-Heptaprenyl diphosphate + Isopentenyl diphosphate → all-trans-Octaprenyl diphosphate + Diphosphate in the cytoplasm. all-trans-Heptaprenyltransferase (EC 2.5.1.90), no gene assigned. MetaNetX MNXR74518.
- Dimethylallyl diphosphate + Leachianone G ⇌ Diphosphate + Sophoraflavanone G in the cytoplasm. dimethylallyl-diphosphate:leachianone-G 2-dimethylallyltransferase, encoded by NC8_RS09420.
- 2-C-methyl-D-erythritol 4-phosphate + CTP + H+ → 4-(cytidine 5-diphospho)-2-C-methyl-D-erythritol + Diphosphate in the cytoplasm. 2-C-methyl-D-erythritol 4-phosphate cytidylyltransferase (EC 2.7.7.60), encoded by WP_003644410.1 or NC8_RS10410. MetaNetX MNXR69431.
- 4-(cytidine 5-diphospho)-2-C-methyl-D-erythritol + ATP → 2-phospho-4-(cytidine 5-diphospho)-2-C-methyl-D-erythritol + ADP + H+ in the cytoplasm. 4-(cytidine 5-diphospho)-2-C-methyl-D-erythritol kinase (EC 2.7.1.148), encoded by NC8_RS04880. MetaNetX MNXR1102.
- H2O + O2 + Prenyl-L-cysteine → L-cysteine + Hydrogen peroxide + Prenal in the cytoplasm. S-prenyl-L-cysteine:oxygen oxidoreductase, encoded by msrA or msrA or msrA.

Genes: NC8_RS04880, 1036177.3.2775.peg, 1036177.3.2776.peg, 1036177.3.2777.peg, NC8_RS01210, NC8_RS07650, NC8_RS07385, NC8_RS07390, NC8_RS09420, WP_003644410.1, NC8_RS10410, msrA

Subsystem: Terpenoid backbone biosynthesis